pyruvate fermentation to acetate VIII in an organism or community that the file does not name
Subsystem of Leptolyngbya_sp.O-77 (paromita98/RECONSTRUCTION-OF-GENOME-SCALE-METABOLIC-MODEL), a genome-scale metabolic model of an organism or community that the file does not name. It holds 3 reactions and 11 genes.

1. pyruvate:thiamin diphosphate acetaldehydetransferase (decarboxylating), EC 1.2.4.1
   H+ + Pyruvate + TPP → CO2 + 2-Hydroxyethyl-ThPP  (cytosol)
   Genes: (NZ_AP017367_1_1410328_1409810 or NZ_AP017367_1_3816554_3815529) and (NZ_AP017367_1_1608690_1607074 or NZ_AP017367_1_5029535_5028120) and NZ_AP017367_1_29956_28976

2. Acetaldehyde:NADP+ oxidoreductase, EC 1.2.1.5
   H2O + NADP + Acetaldehyde → 2 H+ + NADPH + Acetate  (cytosol)
   Genes: NZ_AP017367_1_1610147_1608759 or NZ_AP017367_1_3377051_3378466 or NZ_AP017367_1_3406301_3404772 or NZ_AP017367_1_834829_833447

3. 6-Oxohexanoate:NADP oxidoreductase, EC 1.2.1.4
   H2O + NADP + 6-Oxohexanoate ⇌ 2 H+ + NADPH + Adipate  (cytosol)
   Genes: NZ_AP017367_1_1610147_1608759 or NZ_AP017367_1_3377045_3378466 or NZ_AP017367_1_834856_833459